One subsystem of bin29.mdl (vicru93/Community-scale-metabolic-modelling-in-AD), a genome-scale metabolic model of an organism or community that the file does not name: 8 reactions and 10 genes.
The model file names no subsystems; reactions are grouped by the subsystem or pathway that their identifiers have in BiGG, VMH, KEGG or MetaCyc, so a group may be only a fragment of its pathway.

1. UDP-N-acetylmuramoyl-L-alanyl-D-glutamyl-L-lysine:alanyl-D-alanine, EC 6.3.2.10
   ATP + Ala-Ala + UDP-N-acetylmuramoyl-L-alanyl-gamma-D-glutamyl-L-lysine → ADP + Phosphate + H+ + UDPMurAc(oyl-L-Ala-D-gamma-Glu-L-Lys-D-Ala-D-Ala)  (cytosol)
   Genes: bin29_SPAdes_re-assembly_contigs.fa_assembly.RAST.CDS.1347 and bin29_SPAdes_re-assembly_contigs.fa_assembly.RAST.CDS.1347_mRNA
   Rhea 16086; KEGG R04573

2. UDPMurAc(oyl-L-Ala-D-gamma-Glu-L-Lys-D-Ala-D-Ala):undecaprenyl-phosphate phospho-N-acetylmuramoyl-pentapeptide-transferase, EC 2.7.8.13
   Undecaprenylphosphate + UDPMurAc(oyl-L-Ala-D-gamma-Glu-L-Lys-D-Ala-D-Ala) ⇌ UMP + MurAc(oyl-L-Ala-D-gamma-Glu-L-Lys-D-Ala-D-Ala)-diphospho- undecaprenol  (cytosol)
   Genes: bin29_SPAdes_re-assembly_contigs.fa_assembly.RAST.CDS.402 and bin29_SPAdes_re-assembly_contigs.fa_assembly.RAST.CDS.402_mRNA
   KEGG R05629; MetaNetX MNXR132731, MNXR109724

3. UDP-N-acetylmuramoyl-L-alanyl-gamma-D-glutamyl-meso-2,6-diaminopimeloyl-D-alanyl-D-alanine:undecaprenyl-phosphate phospho-N-acetylmuramoyl-pentapeptide-transferase, EC 2.7.8.13
   Undecaprenylphosphate + UDP-N-acetylmuramoyl-L-alanyl-D-glutamyl-6-carboxy-L-lysyl-D-alanyl- D-alanine ⇌ UMP + Undecaprenyl-diphospho-N-acetylmuramoyl-L-alanyl-D-glutamyl-meso-2-6-diaminopimeloyl-D-alanyl-D-alanine  (cytosol)
   Genes: bin29_SPAdes_re-assembly_contigs.fa_assembly.RAST.CDS.402 and bin29_SPAdes_re-assembly_contigs.fa_assembly.RAST.CDS.402_mRNA
   Rhea 28387, 28389; KEGG R05630; MetaNetX MNXR142080, MNXR139385

4. UDP-N-acetyl-D-glucosamine:undecaprenyl-diphospho-N-acetylmuramoyl-L-alanyl-gamma-D-glutamyl-meso-2,6-diaminopimeloyl-D-alanyl-D-alanine 4-beta-N-acetylglucosaminlytransferase, EC 2.4.1.227
   UDP-N-acetylglucosamine + Undecaprenyl-diphospho-N-acetylmuramoyl-L-alanyl-D-glutamyl-meso-2-6-diaminopimeloyl-D-alanyl-D-alanine ⇌ UDP + Undecaprenyl-diphospho-N-acetylmuramoyl--N-acetylglucosamine-L-ala-D-glu-meso-2-6-diaminopimeloyl-D-ala-D-ala  (cytosol)
   Genes: bin29_SPAdes_re-assembly_contigs.fa_assembly.RAST.CDS.399_mRNA and bin29_SPAdes_re-assembly_contigs.fa_assembly.RAST.CDS.399
   Rhea 31230; KEGG R05032; MetaNetX MNXR139325, MNXR105037

5. Undecaprenyl-diphospho-N-acetylmuramoyl-(N-acetylglucosamine)-, EC 6.3.1.2
   ATP + NH3 + Undecaprenyl-diphospho-N-acetylmuramoyl--N-acetylglucosamine-L-ala-D-glu-meso-2-6-diaminopimeloyl-D-ala-D-ala → ADP + Phosphate + H+ + Undecaprenyl-diphospho-N-acetylmuramoyl-(N-acetylglucosamine)-L-alanyl-D-glutaminyl-meso-2,6-diaminopimeloyl-D-alanyl-D-alanine  (cytosol)
   Genes: bin29_SPAdes_re-assembly_contigs.fa_assembly.RAST.CDS.844 and bin29_SPAdes_re-assembly_contigs.fa_assembly.RAST.CDS.844_mRNA
   MetaNetX MNXR100254

6. UDP-N-acetyl-D-glucosamine:N-acetyl-alpha-D-muramyl(oyl-L-Ala-gamma-D-Glu-L-Lys-D-Ala-D-Ala)-diphosphoundecaprenol 4-beta-N-acetylglucosaminlytransferase, EC 2.4.1.227
   UDP-N-acetylglucosamine + MurAc(oyl-L-Ala-D-gamma-Glu-L-Lys-D-Ala-D-Ala)-diphospho- undecaprenol ⇌ UDP + Undecaprenyl-diphospho-N-acetylmuramoyl-(N-acetylglucosamine)-L-alanyl-gamma-D-glutamyl-L-lysyl-D-alanyl-D-alanine  (cytosol)
   Genes: bin29_SPAdes_re-assembly_contigs.fa_assembly.RAST.CDS.399_mRNA and bin29_SPAdes_re-assembly_contigs.fa_assembly.RAST.CDS.399
   Rhea 23195; KEGG R05662; MetaNetX MNXR105036

7. Undecaprenyl-diphospho-N-acetylmuramoyl-(N-acetylglucosamine)-L-alanyl-gamma-D-glutamyl-L-lysyl-D-alanyl-D-alanine:ammonia ligase (ADP-forming), EC 6.3.5.-
   ATP + NH3 + Undecaprenyl-diphospho-N-acetylmuramoyl-(N-acetylglucosamine)-L-alanyl-gamma-D-glutamyl-L-lysyl-D-alanyl-D-alanine → ADP + Phosphate + H+ + Undecaprenyl-diphospho-N-acetylmuramoyl-(N-acetylglucosamine)-L-alanyl-D-isoglutaminyl-L-lysyl-D-alanyl-D-alanine  (cytosol)
   Genes: bin29_SPAdes_re-assembly_contigs.fa_assembly.RAST.CDS.844 and bin29_SPAdes_re-assembly_contigs.fa_assembly.RAST.CDS.844_mRNA
   KEGG R05030; MetaNetX MNXR100253

8. Undecaprenyl-diphosphate phosphohydrolase, EC 3.6.1.27
   H2O + Bactoprenyl diphosphate → Phosphate + 2 H+ + Undecaprenylphosphate  (cytosol)
   Genes: bin29_SPAdes_re-assembly_contigs.fa_assembly.RAST.CDS.524 and bin29_SPAdes_re-assembly_contigs.fa_assembly.RAST.CDS.524_mRNA
   Rhea 28097, 28095; KEGG R05627; MetaNetX MNXR134586, MNXR109723

Subsystem: Peptidoglycan biosynthesis